One subsystem of Path2Models BMID000000142471, a genome-scale metabolic model of Methanoregula formicica (strain DSM 22288 / NBRC 105244 / SMSP): 8 reactions and 11 genes.
The model assigns no subsystems; reactions are grouped by the KEGG pathway of their KEGG reaction, so a group may be only a fragment of its pathway. Arrows are two-way because the pipeline did not curate directions.

1. Acetyl-CoA:acetyl-CoA C-acetyltransferase, EC 2.3.1.16, 2.3.1.9
   CoA + acetoacetyl-CoA(4-) <-> 2 acetyl-CoA(4-)  (intracellular)
   Genes: METFOR_RS00120
   KEGG R00238

2. L-Glutamate:ammonia ligase (ADP-forming), EC 6.3.1.2
   H(+) + L-glutamine zwitterion + ADP + phosphate <-> NH4(+) + ATP + L-glutamate  (intracellular)
   Genes: glnA or glnA
   KEGG R00253

3. N-Formyl-L-kynurenine amidohydrolase, EC 3.5.1.9
   H(+) + L-kynurenine zwitterion + formate <-> N-formyl-L-kynurenine zwitterion + H2O  (intracellular)
   Genes: METFOR_RS13935
   KEGG R01959

4. D-Ribulose 1,5-bisphosphate oxygenase, EC 4.1.1.-, 4.1.1.39
   2 H(+) + 3-phospho-D-glycerate + 2-phosphonatoglycolate(3-) <-> D-ribulose 1,5-bisphosphate(4-) + dioxygen  (intracellular)
   Genes: rbcL
   KEGG R03140

5. (S)-malate:NAD+ oxidoreductase, EC 1.1.1.299, 1.1.1.37, 1.1.1.38
   H(+) + NADH(2-) + oxaloacetate <-> NAD(+) + (S)-malate  (intracellular)
   Genes: METFOR_RS10585 or METFOR_RS13160
   KEGG R00342

6. Formate:NAD+ oxidoreductase, EC 1.2.1.2
   formate + NAD(+) <-> NADH(2-) + CO(2)  (intracellular)
   Genes: fdhF or METFOR_RS03265 or METFOR_RS03280 or fdhF or METFOR_RS03415
   KEGG R00519

7. 5,10-Methylenetetrahydrofolate:glycine hydroxymethyltransferase, EC 2.1.2.1
   (6R)-5,10-methylenetetrahydrofolate + H2O + glycine <-> L-serine + (6S)-5,6,7,8-tetrahydrofolate  (intracellular)
   Genes: glyA
   KEGG R00945

8. L-Serine:glyoxylate aminotransferase, EC 2.6.1.45
   L-serine + glyoxylate <-> glycine + 3-hydroxypyruvate  (intracellular)
   Genes: glyA
   KEGG R00588

Genes: METFOR_RS10585, METFOR_RS13160, METFOR_RS00120, glnA, glyA, METFOR_RS13935, fdhF, METFOR_RS03265, METFOR_RS03280, METFOR_RS03415, rbcL

Subsystem: Glyoxylate and dicarboxylate metabolism